Starch and sucrose metabolism in Streptococcus thermophilus (strain ATCC BAA-491 / LMD-9)
Subsystem of Path2Models BMID000000140502, a genome-scale metabolic model of Streptococcus thermophilus (strain ATCC BAA-491 / LMD-9). It holds 18 reactions and 17 genes.
The model assigns no subsystems; reactions are grouped by the KEGG pathway of their KEGG reaction, so a group may be only a fragment of its pathway. Arrows are two-way because the pipeline did not curate directions.

- beta-D-fructofuranose 6-phosphate(2-) <=> alpha-D-glucose 6-phosphate(2-) in the intracellular. alpha-D-Glucose 6-phosphate ketol-isomerase (EC 5.3.1.9), encoded by STER_0241 or MetaCyc_GJ9F_241_MONOMER. KEGG R02740.
- alpha-D-glucose 6-phosphate(2-) <=> alpha-D-glucose 1-phosphate(2-) in the intracellular. alpha-D-Glucose 1-phosphate 1,6-phosphomutase (EC 5.4.2.10, 5.4.2.2, 5.4.2.5, 5.4.2.6, 5.4.2.8), encoded by STER_0833 or MetaCyc_GJ9F_833_MONOMER. KEGG R00959.
- H(+) + diphosphate(3-) + UDP-D-glucose(2-) <=> H(+) + UTP (3-) + alpha-D-glucose 1-phosphate(2-) in the intracellular. UTP:alpha-D-glucose-1-phosphate uridylyltransferase (EC 2.7.7.9), encoded by STER_1810 or MetaCyc_GJ9F_1810_MONOMER. KEGG R00289.
- linear maltodextrin + alpha-D-glucose 1-phosphate(2-) <=> starch + phosphate in the intracellular. 1,4-alpha-D-Glucan:orthophosphate alpha-D-glucosyltransferase (EC 2.4.1.1), encoded by STER_1016. KEGG R02111, R06185.
- starch <=> starch + H2O in the intracellular. 1,4-alpha-D-Glucan glucanohydrolase (EC 3.2.1.1), encoded by STER_1500. KEGG R02108, R06209.
- H(+) + alpha-D-glucose 6-phosphate(2-) + ADP <=> ATP + alpha-D-glucose in the intracellular. ATP:alpha-D-glucose 6-phosphotransferase (EC 2.7.1.1, 2.7.1.2), encoded by STER_0770. KEGG R01786.
- sucrose + H2O <=> beta-D-fructofuranose + alpha-D-glucose in the intracellular. sucrose alpha-glucohydrolase (EC 3.2.1.20, 3.2.1.21, 3.2.1.22, 3.2.1.26, 3.2.1.48), encoded by STER_1711. KEGG R00802, R06088.
- maltose + H2O <=> 2 alpha-D-glucose in the intracellular. maltose glucohydrolase (EC 3.2.1.20), encoded by STER_1017. KEGG R00028, R06084.
- H2O + alpha-D-glucose 6-phosphate(2-) <=> phosphate + alpha-D-glucose in the intracellular. alpha-D-Glucose 6-phosphate phosphohydrolase (EC 3.1.3.9), encoded by STER_0770. KEGG R01788.
- H(+) + ADP + beta-D-fructofuranose 6-phosphate(2-) <=> beta-D-fructofuranose + ATP in the intracellular. ATP:D-fructose 6-phosphotransferase (EC 2.7.1.1, 2.7.1.4), encoded by STER_1709. KEGG R00760, R00867.
- H2O + Sucrose 6-phosphate <=> beta-D-fructofuranose + alpha-D-glucose 6-phosphate(2-) in the intracellular. Sucrose 6-phosphate fructohydrolase (EC 3.2.1.26, 3.2.1.-), encoded by STER_1711. KEGG R03921.
- H2O + UDP-D-glucose(2-) + 2 NAD(+) <=> 3 H(+) + 2 NADH(2-) + UDP-alpha-D-glucuronate(3-) in the intracellular. UDP-glucose:NAD+ 6-oxidoreductase (EC 1.1.1.22), encoded by STER_0150 or MetaCyc_GJ9F_150_MONOMER. KEGG R00286.
- 2 H(+) + Sucrose 6-phosphate + Protein histidine <=> sucrose + Protein N(pi)-phospho-L-histidine in the intracellular. protein-Npi-phospho-L-histidine:sugar phosphotransferase (EC 2.7.1.69), encoded by STER_1710. KEGG R00811.
- 2 H(+) + alpha,alpha-trehalose 6-phosphate(2-) + Protein histidine <=> alpha,alpha-trehalose + Protein N(pi)-phospho-L-histidine in the intracellular. R02780 (EC 2.7.1.69), encoded by STER_0239. KEGG R02780, R06229.
- 2 H(+) + maltose 6'-phosphate(2-) + Protein histidine <=> maltose + Protein N(pi)-phospho-L-histidine in the intracellular. Protein-N(pai)-phosphohistidine:sugar N(pai)-phosphotransferase (EC 2.7.1.69), encoded by STER_0239. KEGG R04111, R06236.
- maltose <=> D-glucopyranose + linear maltodextrin in the intracellular. 1,4-alpha-D-Glucan:1,4-alpha-D-glucan 4-alpha-D-glycosyltransferase (EC 2.4.1.25), encoded by STER_1017. KEGG R05196, R06069.
- sucrose + phosphate <=> sucrose 6(F)-phosphate(2-) + H2O in the intracellular. sucrose-6F-phosphate phosphohydrolase (EC 3.1.3.24), encoded by MetaCyc_GJ9F_1711_MONOMER. KEGG R00805, R06211.
- beta-D-glucose 1-phosphate(2-) <=> beta-D-glucose 6-phosphate(2-) in the intracellular. beta-D-Glucose 1-phosphate 1,6-phosphomutase (EC 5.4.2.6), no gene assigned. KEGG R02728.